Transport in an organism or community that the file does not name
Subsystem of iJL197 (jclachance/iJL208), a genome-scale metabolic model of an organism or community that the file does not name. It holds 64 reactions and 42 genes.

- Acetate [cytosol] <-> Acetate [extracellular space]. Acetate transporter, no gene assigned.
- Adenine [cytosol] + H+ [extracellular space] <-> Adenine [extracellular space] + H+ [cytosol]. Adenine transport in via proton symport, encoded by nox [Mfl653] or Mfl413 or Mfl658.
- L-Arginine [extracellular space] + H+ [extracellular space] -> L-Arginine [cytosol] + H+ [cytosol]. L-arginine transport in via proton symport, encoded by Mfl605 or (Mfl183 and Mfl184).
- L-Ascorbate [extracellular space] + Phosphoenolpyruvate [cytosol] -> L-ascorbate-6-phosphate [cytosol] + Pyruvate [cytosol]. L-ascorbate transport via PEP:Pyr PTS, encoded by ulaA [Mfl643] and Mfl565.
- L-Asparagine [extracellular space] + H+ [extracellular space] -> L-Asparagine [cytosol] + H+ [cytosol]. L-asparagine transport in via proton symport, encoded by Mfl605 or (Mfl183 and Mfl184).
- Choline [cytosol] <-> Choline [extracellular space]. Choline transport diffusion, no gene assigned.
- CO2 [extracellular space] <-> CO2 [cytosol]. CO2 transporter via diffusion, no gene assigned.
- CoA [extracellular space] <-> CoA [cytosol]. CoA transporter, no gene assigned.
- L-alanyl-L-aspartate [extracellular space] + ATP [cytosol] + H2O [cytosol] -> ADP [cytosol] + L-alanyl-L-aspartate [cytosol] + H+ [cytosol] + Phosphate [cytosol]. Dipeptide transport via ABC system (ala-asp), encoded by Mfl094 and Mfl095 and Mfl096 and dppF [Mfl097] and Mfl098.
- ATP [cytosol] + glycyl-L-glutamic acid [extracellular space] + H2O [cytosol] -> ADP [cytosol] + glycyl-L-glutamic acid [cytosol] + H+ [cytosol] + Phosphate [cytosol]. Dipeptide transport via ABC system (gly-glu), encoded by Mfl094 and Mfl095 and Mfl096 and dppF [Mfl097] and Mfl098.
- ATP [cytosol] + N-Glycyl-L-methionine [extracellular space] + H2O [cytosol] -> ADP [cytosol] + N-Glycyl-L-methionine [cytosol] + H+ [cytosol] + Phosphate [cytosol]. Dipeptide transport via ABC system (gly-met), encoded by Mfl094 and Mfl095 and Mfl096 and dppF [Mfl097] and Mfl098.
- ATP [cytosol] + H2O [cytosol] + met-L-ala-L [extracellular space] -> ADP [cytosol] + H+ [cytosol] + met-L-ala-L [cytosol] + Phosphate [cytosol]. Dipeptide transport via ABC system (met-ala), encoded by Mfl094 and Mfl095 and Mfl096 and dppF [Mfl097] and Mfl098.
- ATP [cytosol] + N-glycyl-L-aspartic acid [extracellular space] + H2O [cytosol] -> ADP [cytosol] + N-glycyl-L-aspartic acid [cytosol] + H+ [cytosol] + Phosphate [cytosol]. Dipeptide transport via ABC system (gly-asp), encoded by Mfl094 and Mfl095 and Mfl096 and dppF [Mfl097] and Mfl098.
- ATP [cytosol] + L-Proline, 1-glycyl- [extracellular space] + H2O [cytosol] -> ADP [cytosol] + L-Proline, 1-glycyl- [cytosol] + H+ [cytosol] + Phosphate [cytosol]. Dipeptide transport via ABC system (gly-pro-L), encoded by Mfl094 and Mfl095 and Mfl096 and dppF [Mfl097] and Mfl098.
- ATP [cytosol] + Cys-Gly [extracellular space] + H2O [cytosol] -> ADP [cytosol] + Cys-Gly [cytosol] + H+ [cytosol] + Phosphate [cytosol]. Dipeptide transport via ABC system (cgly), encoded by Mfl094 and Mfl095 and Mfl096 and dppF [Mfl097] and Mfl098.
- ala-L-gln-L [extracellular space] + ATP [cytosol] + H2O [cytosol] -> ADP [cytosol] + ala-L-gln-L [cytosol] + H+ [cytosol] + Phosphate [cytosol]. Dipeptide transport via ABC system (ala-gln), encoded by Mfl094 and Mfl095 and Mfl096 and dppF [Mfl097] and Mfl098.
- ala-L-glu-L [extracellular space] + ATP [cytosol] + H2O [cytosol] -> ADP [cytosol] + ala-L-glu-L [cytosol] + H+ [cytosol] + Phosphate [cytosol]. Dipeptide transport via ABC system (ala-glu), encoded by Mfl094 and Mfl095 and Mfl096 and dppF [Mfl097] and Mfl098.
- L-alanylglycine [extracellular space] + ATP [cytosol] + H2O [cytosol] -> L-alanylglycine [cytosol] + ADP [cytosol] + H+ [cytosol] + Phosphate [cytosol]. Dipeptide transport via ABC system (ala-gly), encoded by Mfl094 and Mfl095 and Mfl096 and dppF [Mfl097] and Mfl098.
- Alanylhistidine [extracellular space] + ATP [cytosol] + H2O [cytosol] -> ADP [cytosol] + Alanylhistidine [cytosol] + H+ [cytosol] + Phosphate [cytosol]. Dipeptide transport via ABC system (ala-his), encoded by Mfl094 and Mfl095 and Mfl096 and dppF [Mfl097] and Mfl098.
- N-L-Alanyl-L-leucine [extracellular space] + ATP [cytosol] + H2O [cytosol] -> ADP [cytosol] + N-L-Alanyl-L-leucine [cytosol] + H+ [cytosol] + Phosphate [cytosol]. Dipeptide transport via ABC system (ala-leu), encoded by Mfl094 and Mfl095 and Mfl096 and dppF [Mfl097] and Mfl098.
- N-L-alanyl-L-threonine [extracellular space] + ATP [cytosol] + H2O [cytosol] -> ADP [cytosol] + N-L-alanyl-L-threonine [cytosol] + H+ [cytosol] + Phosphate [cytosol]. Dipeptide transport via ABC system (ala-thr), encoded by Mfl094 and Mfl095 and Mfl096 and dppF [Mfl097] and Mfl098.
- ATP [cytosol] + glycyl-L-asparagine [extracellular space] + H2O [cytosol] -> ADP [cytosol] + glycyl-L-asparagine [cytosol] + H+ [cytosol] + Phosphate [cytosol]. Dipeptide transport via ABC system (gly-asn), encoded by Mfl094 and Mfl095 and Mfl096 and dppF [Mfl097] and Mfl098.
- ATP [cytosol] + L-Glycylglutamine [extracellular space] + H2O [cytosol] -> ADP [cytosol] + L-Glycylglutamine [cytosol] + H+ [cytosol] + Phosphate [cytosol]. Dipeptide transport via ABC system (gly-gln), encoded by Mfl094 and Mfl095 and Mfl096 and dppF [Mfl097] and Mfl098.
- Folate [extracellular space] + H+ [extracellular space] <-> Folate [cytosol] + H+ [cytosol]. folate transport via proton simport, encoded by Mfl061 and Mfl086.
- D-Fructose [extracellular space] + Phosphoenolpyruvate [cytosol] -> D-Fructose 6-phosphate [cytosol] + Pyruvate [cytosol]. Fructose transport via PEP:Pyr PTS (f6p generating), encoded by fruA [Mfl181].
- D-Glucosamine [extracellular space] + Phosphoenolpyruvate [cytosol] -> D-Glucosamine 6-phosphate [cytosol] + Pyruvate [cytosol]. D-glucosamine transport via PEP:Pyr PTS, encoded by Mfl519 and Mfl565.
- D-Glucose [extracellular space] + Phosphoenolpyruvate [cytosol] -> D-Glucose 6-phosphate [cytosol] + Pyruvate [cytosol]. D-glucose transport via PEP:Pyr PTS, encoded by (Mfl187 and Mfl565) or (ptsG_1 [Mfl214] and Mfl565).
- L-Glutamate [extracellular space] + Sodium [extracellular space] -> L-Glutamate [cytosol] + Sodium [cytosol]. Na+/glutamate symport, encoded by Mfl652.
- ATP [cytosol] + Glycerol 3-phosphate [extracellular space] + H2O [cytosol] -> ADP [cytosol] + Glycerol 3-phosphate [cytosol] + H+ [cytosol] + Phosphate [cytosol]. sn-Glycerol 3-phosphate transport via ABC system (EC 3.6.3.20), encoded by ugpE [Mfl026] and Mfl023 and ugpC [Mfl024] and ugpA [Mfl025].
- Guanine [cytosol] + H+ [extracellular space] <-> Guanine [extracellular space] + H+ [cytosol]. Guanine transport via proton symport, encoded by nox [Mfl653] or Mfl413 or Mfl658.
- H2O [extracellular space] <-> H2O [cytosol]. H2O transport via diffusion, no gene assigned.
- H+ [extracellular space] + L-Histidine [extracellular space] -> H+ [cytosol] + L-Histidine [cytosol]. L-histidine transport in via proton symport, encoded by Mfl605 or (Mfl183 and Mfl184).
- H+ [extracellular space] + L-Isoleucine [extracellular space] -> H+ [cytosol] + L-Isoleucine [cytosol]. L-isoleucine transport in via proton symport, encoded by Mfl605 or (Mfl183 and Mfl184).
- H+ [extracellular space] + Myo-Inositol [extracellular space] <-> H+ [cytosol] + Myo-Inositol [cytosol]. Myo-inositol transport, no gene assigned.
- H+ [extracellular space] + L-Lysine [cytosol] <-> H+ [cytosol] + L-Lysine [extracellular space]. L-lysine transport out via proton antiport, no gene assigned.
- L-Malate [extracellular space] <-> L-Malate [cytosol]. Malate exchange, diffusion, encoded by Mfl378.
- D-mannose [extracellular space] + Phosphoenolpyruvate [cytosol] -> D-Mannose 6-phosphate [cytosol] + Pyruvate [cytosol]. D-mannose transport via PEP:Pyr PTS, encoded by ptsG_1 [Mfl214] and Mfl565.
- ATP [cytosol] + H2O [cytosol] + L-Methionine [extracellular space] <-> ADP [cytosol] + H+ [cytosol] + L-Methionine [cytosol] + Phosphate [cytosol]. L-methionine transport via ABC system, no gene assigned.
- H+ [extracellular space] + Nicotinamide [extracellular space] <-> H+ [cytosol] + Nicotinamide [cytosol]. Nicotinamide transport in via proton symport, encoded by nox [Mfl653] or Mfl413 or Mfl658.
- Oxygen [extracellular space] <-> O2 [cytosol]. O2 transport by diffusion, no gene assigned.
- Octadecanoate (n-C18:0) [cytosol] <-> Octadecanoate (n-C18:0) [extracellular space]. Octadecanoate (n-C18:0) transport, encoded by degV [Mfl590] and degV [Mfl591].
- H+ [extracellular space] + L-Phenylalanine [extracellular space] <-> H+ [cytosol] + L-Phenylalanine [cytosol]. L-phenylalanine transport in/out via proton symport, no gene assigned.
- ATP [cytosol] + H2O [cytosol] + Phosphonate [extracellular space] -> ADP [cytosol] + H+ [cytosol] + Phosphate [cytosol] + Phosphonate [cytosol]. Phosphonate Transport abc, encoded by P29 [Mfl572] and Mfl571. Closed in the default model.
- H+ [extracellular space] + L-Proline [extracellular space] -> H+ [cytosol] + L-Proline [cytosol]. L-proline transport in via proton symport, encoded by Mfl605 or (Mfl183 and Mfl184).
- Ornithine [cytosol] + Putrescine [extracellular space] <-> Ornithine [extracellular space] + Putrescine [cytosol]. putrescine/ornithine antiporter, encoded by Mfl664.
- ATP [cytosol] + H2O [cytosol] + Putrescine [extracellular space] -> ADP [cytosol] + H+ [cytosol] + Phosphate [cytosol] + Putrescine [cytosol]. putrescine transport via ABC system (EC 3.6.3.31), encoded by Mfl509 and potB [Mfl510] and Mfl511.
- H+ [extracellular space] + Riboflavin [extracellular space] -> H+ [cytosol] + Riboflavin [cytosol]. riboflavin transport in via proton symport, encoded by Mfl576.
- ATP [cytosol] + H2O [cytosol] + D-Ribose [extracellular space] -> ADP [cytosol] + H+ [cytosol] + Phosphate [cytosol] + D-Ribose [cytosol]. D-ribose transport via ABC system (EC 3.6.3.17), encoded by (rbsC [Mfl666] and Mfl667) and Mfl669 and Mfl668.
- H+ [extracellular space] + L-Serine [extracellular space] -> H+ [cytosol] + L-Serine [cytosol]. L-serine transport in via proton symport, encoded by Mfl605 or (Mfl183 and Mfl184).
- ATP [cytosol] + H2O [cytosol] + Spermidine [extracellular space] -> ADP [cytosol] + H+ [cytosol] + Phosphate [cytosol] + Spermidine [cytosol]. spermidine transport via ABC system (EC 3.6.3.31), encoded by Mfl509 and potB [Mfl510] and Mfl511.
- Phosphoenolpyruvate [cytosol] + Sucrose [extracellular space] -> Pyruvate [cytosol] + Sucrose 6-phosphate [cytosol]. sucrose transport via PEP:Pyr PTS, encoded by (Mfl516 and Mfl527) or (Mfl519 and Mfl565).
- ATP [cytosol] + H2O [cytosol] + Thiamin [extracellular space] -> ADP [cytosol] + H+ [cytosol] + Phosphate [cytosol] + Thiamin [cytosol]. Thiamine transport via ABC system, no gene assigned.
- Thymidine [cytosol] <-> Thymidine [extracellular space]. Thymidine transport via diffusion, no gene assigned.
- Phosphoenolpyruvate [cytosol] + Trehalose [extracellular space] -> Pyruvate [cytosol] + alpha,alpha'-Trehalose 6-phosphate [cytosol]. trehalose transport via PEP:Pyr PTS (EC 2.7.1.69), encoded by Mfl500 and Mfl431 and Mfl426 and Mfl519 and Mfl565.
- H+ [extracellular space] + L-Tryptophan [extracellular space] -> H+ [cytosol] + L-Tryptophan [cytosol]. L-tryptophan transport in via proton symport, encoded by Mfl605 or (Mfl183 and Mfl184).
- H+ [cytosol] + L-Tyrosine [cytosol] <-> H+ [extracellular space] + L-Tyrosine [extracellular space]. tyrosine peroxisomal transport via proton symport, encoded by Mfl605 or (Mfl183 and Mfl184).
- H+ [extracellular space] + Uracil [extracellular space] <-> H+ [cytosol] + Uracil [cytosol]. Uracil transport in via proton symport, encoded by nox [Mfl653] or Mfl413 or Mfl658.
- H+ [extracellular space] + L-Valine [extracellular space] -> H+ [cytosol] + L-Valine [cytosol]. L-valine transport in via proton symport, encoded by Mfl605 or (Mfl183 and Mfl184).
- Xanthine [extracellular space] <-> Xanthine [cytosol]. xanthine reversible transport, encoded by Mfl413 or Mfl658.
- Acetaldehyde [extracellular space] <-> Acetaldehyde [cytosol]. Acetaldehyde transport, no gene assigned.
- Guanosine [extracellular space] <-> Guanosine [cytosol]. Guanosine transport, no gene assigned.
- Lipoate [extracellular space] <-> Lipoate [cytosol]. Lipoate transport, no gene assigned.
- 1-Pyrroline-5-carboxylate [cytosol] <-> 1-pyrroline-5-carboxylate [extracellular space]. 1-pyrroline-5-carboxylate transport, no gene assigned.
Boundary reactions, cytosol, both ways: L-Lactate.

Genes: nox, Mfl413, Mfl658, Mfl605, Mfl183, Mfl184, ulaA, Mfl565, Mfl094, Mfl095, Mfl096, dppF, Mfl098, Mfl061, Mfl086, fruA, Mfl519, Mfl187, ptsG_1, Mfl652, ugpE, Mfl023, ugpC, ugpA, Mfl378, degV, P29, Mfl571, Mfl664, Mfl509, potB, Mfl511, Mfl576, rbsC, Mfl667, Mfl669, Mfl668, Mfl516, Mfl527, Mfl500, Mfl431, Mfl426